One subsystem of AGORA2 Salmonella enterica subsp enterica serovar Enteritidis str 648904 3 6, a genome-scale metabolic model of Salmonella enterica subsp enterica serovar Enteritidis str 648904 3 6, version 2.01: 202 reactions and 66 genes (part 2 of 2).

103. anteisoheptadecanoyl-phosphatidylserine decarboxylase, EC 4.1.1.65
   H+ + Phosphatidylserine (14-methyl-hexadecanoyl, anteiso-C17) → CO2 + Phosphatidylethanolamine (14-methyl-hexadecanoyl, anteiso-C17)  (cytosol)
   Genes: SEEE0436_RS37395

104. isotetradecanoyl-glycerol-3-phosphate O-acyltransferase, EC 2.3.1.15
   Glycerol 3-phosphate + H+ + fa1coa,Iso-C14:0 CoA Isotetradecanoyl-CoA → 1-isotetradecanoyl-sn-glycerol 3-phosphate (12-methyl-tridecanoyl, iso-C14) + CoA  (cytosol)
   Genes: (SEEE0436_RS37935 or WP_001272784.1) or (SEEE0436_RS41210 and SEEE0436_RS38925)

105. isotetradecanoyl-1-acylglycerol-3-phosphate O-acyltransferase, EC 2.3.1.51
   1-isotetradecanoyl-sn-glycerol 3-phosphate (12-methyl-tridecanoyl, iso-C14) + fa1coa,Iso-C14:0 CoA Isotetradecanoyl-CoA → CoA + H+ + 1,2-diisotetradecanoyl-sn-glycerol 3-phosphate (12-methyl-tridecanoyl, iso-C14)  (cytosol)
   Genes: SEEE0436_RS38885 or WP_000965730.1

106. isotetradecanoyl-phosphatidate cytidylyltransferase, EC 2.7.7.41
   CTP + H+ + 1,2-diisotetradecanoyl-sn-glycerol 3-phosphate (12-methyl-tridecanoyl, iso-C14) → CDP-1,2-diisotetradecanoylglycerol (12-methyl-tridecanoyl, iso-C14) + Diphosphate  (cytosol)
   Genes: WP_000922422.1 or SEEE0436_RS42275

107. isotetradecanoyl-CDPdiacylglycerolsn-glycerol-3-phosphate 3-phosphatidyltransferase, EC 2.7.8.5
   CDP-1,2-diisotetradecanoylglycerol (12-methyl-tridecanoyl, iso-C14) + Glycerol 3-phosphate → CMP + H+ + Phosphatidylglycerophosphate (12-methyltridecanoyl, iso-C14)  (cytosol)
   Genes: WP_001160192.1 or SEEE0436_RS42645

108. isotetradecanoyl-Phosphatidylglycerophosphate phosphohydrolase, EC 3.1.3.27
   H2O + Phosphatidylglycerophosphate (12-methyltridecanoyl, iso-C14) → Phosphatidylglycerol (12-methyltridecanoyl, iso-C14) + phosphate  (cytosol)
   Genes: (WP_000154063.1 or SEEE0436_RS29835) or (SEEE0436_RS32355 or WP_000948651.1)

109. isotetradecanoyl-CDPdiacylglycerol-serine O-phosphatidyltransferase, EC 2.7.8.8
   CDP-1,2-diisotetradecanoylglycerol (12-methyl-tridecanoyl, iso-C14) + L-serine → CMP + H+ + Phosphatidylserine (12-methyl-tridecanoyl, iso-C14)  (cytosol)
   Genes: SEEE0436_RS27295

110. isotetradecanoyl-phosphatidylserine decarboxylase, EC 4.1.1.65
   H+ + Phosphatidylserine (12-methyl-tridecanoyl, iso-C14) → CO2 + Phosphatidylethanolamine (12-methyl-tridecanoyl, iso-C14)  (cytosol)
   Genes: SEEE0436_RS37395

111. isopentadecanoyl-glycerol-3-phosphate O-acyltransferase, EC 2.3.1.15
   Glycerol 3-phosphate + H+ + fa3coa,Iso-C15:0 CoA Isopentadecanoyl-CoA → 1-isopentadecanoyl-sn-glycerol 3-phosphate (13-methyl-tetradecanoyl, iso-C15) + CoA  (cytosol)
   Genes: (SEEE0436_RS37935 or WP_001272784.1) or (SEEE0436_RS41210 and SEEE0436_RS38925)

112. isopentadecanoyl-1-acylglycerol-3-phosphate O-acyltransferase, EC 2.3.1.51
   1-isopentadecanoyl-sn-glycerol 3-phosphate (13-methyl-tetradecanoyl, iso-C15) + fa3coa,Iso-C15:0 CoA Isopentadecanoyl-CoA → CoA + H+ + 1,2-diisopentadecanoyl-sn-glycerol 3-phosphate (13-methyl-tetradecanoyl, iso-C15)  (cytosol)
   Genes: WP_000965730.1 or SEEE0436_RS38885

113. isopentadecanoyl-phosphatidate cytidylyltransferase, EC 2.7.7.41
   CTP + H+ + 1,2-diisopentadecanoyl-sn-glycerol 3-phosphate (13-methyl-tetradecanoyl, iso-C15) → CDP-1,2-diisopentadecanoylglycerol (13-methyl-tetradecanoyl, iso-C15) + Diphosphate  (cytosol)
   Genes: WP_000922422.1 or SEEE0436_RS42275

114. isopentadecanoyl-CDPdiacylglycerolsn-glycerol-3-phosphate 3-phosphatidyltransferase, EC 2.7.8.5
   CDP-1,2-diisopentadecanoylglycerol (13-methyl-tetradecanoyl, iso-C15) + Glycerol 3-phosphate → CMP + H+ + Phosphatidylglycerophosphate (13-methyltetradecanoyl, iso-C15)  (cytosol)
   Genes: WP_001160192.1 or SEEE0436_RS42645

115. isopentadecanoyl-Phosphatidylglycerophosphate phosphohydrolase, EC 3.1.3.27
   H2O + Phosphatidylglycerophosphate (13-methyltetradecanoyl, iso-C15) → Phosphatidylglycerol (13-methyltetradecanoyl, iso-C15) + phosphate  (cytosol)
   Genes: (WP_000154063.1 or SEEE0436_RS29835) or (SEEE0436_RS32355 or WP_000948651.1)

116. isopentadecanoyl-CDPdiacylglycerol-serine O-phosphatidyltransferase, EC 2.7.8.8
   CDP-1,2-diisopentadecanoylglycerol (13-methyl-tetradecanoyl, iso-C15) + L-serine → CMP + H+ + Phosphatidylserine (13-methyl-tetradecanoyl, iso-C15)  (cytosol)
   Genes: SEEE0436_RS27295

117. isopentadecanoyl-phosphatidylserine decarboxylase, EC 4.1.1.65
   H+ + Phosphatidylserine (13-methyl-tetradecanoyl, iso-C15) → CO2 + Phosphatidylethanolamine (13-methyl-tetradecanoyl, iso-C15)  (cytosol)
   Genes: SEEE0436_RS37395

118. isohexadecanoyl-glycerol-3-phosphate O-acyltransferase, EC 2.3.1.15
   Glycerol 3-phosphate + H+ + fa6coa,Iso-C16:0 CoA Isohexadecanoyl-CoA → 1-isohexadecanoyl-sn-glycerol 3-phosphate (14-methyl-pentadecanoyl, iso-C16) + CoA  (cytosol)
   Genes: (SEEE0436_RS37935 or WP_001272784.1) or (SEEE0436_RS41210 and SEEE0436_RS38925)

119. isohexadecanoyl-1-acylglycerol-3-phosphate O-acyltransferase, EC 2.3.1.51
   1-isohexadecanoyl-sn-glycerol 3-phosphate (14-methyl-pentadecanoyl, iso-C16) + fa6coa,Iso-C16:0 CoA Isohexadecanoyl-CoA → CoA + H+ + 1,2-diisohexadecanoyl-sn-glycerol 3-phosphate (14-methyl-pentadecanoyl, iso-C16)  (cytosol)
   Genes: WP_000965730.1 or SEEE0436_RS38885

120. isohexadecanoyl-phosphatidate cytidylyltransferase, EC 2.7.7.41
   CTP + H+ + 1,2-diisohexadecanoyl-sn-glycerol 3-phosphate (14-methyl-pentadecanoyl, iso-C16) → CDP-1,2-diisohexadecanoylglycerol (14-methyl-pentadecanoyl, iso-C16) + Diphosphate  (cytosol)
   Genes: WP_000922422.1 or SEEE0436_RS42275

121. isohexadecanoyl-CDPdiacylglycerolsn-glycerol-3-phosphate 3-phosphatidyltransferase, EC 2.7.8.5
   CDP-1,2-diisohexadecanoylglycerol (14-methyl-pentadecanoyl, iso-C16) + Glycerol 3-phosphate → CMP + H+ + Phosphatidylglycerophosphate (14-methylpentadecanoyl, iso-C16)  (cytosol)
   Genes: WP_001160192.1 or SEEE0436_RS42645

122. isohexadecanoyl-Phosphatidylglycerophosphate phosphohydrolase, EC 3.1.3.27
   H2O + Phosphatidylglycerophosphate (14-methylpentadecanoyl, iso-C16) → Phosphatidylglycerol (14-methylpentadecanoyl, iso-C16) + phosphate  (cytosol)
   Genes: (WP_000154063.1 or SEEE0436_RS29835) or (WP_000948651.1 or SEEE0436_RS32355)

123. isohexadecanoyl-CDPdiacylglycerol-serine O-phosphatidyltransferase, EC 2.7.8.8
   CDP-1,2-diisohexadecanoylglycerol (14-methyl-pentadecanoyl, iso-C16) + L-serine → CMP + H+ + Phosphatidylserine (14-methyl-pentadecanoyl, iso-C16)  (cytosol)
   Genes: SEEE0436_RS27295

124. isohexadecanoyl-phosphatidylserine decarboxylase, EC 4.1.1.65
   H+ + Phosphatidylserine (14-methyl-pentadecanoyl, iso-C16) → CO2 + Phosphatidylethanolamine (14-methyl-pentadecanoyl, iso-C16)  (cytosol)
   Genes: SEEE0436_RS37395

125. isoheptadecanoyl-glycerol-3-phosphate O-acyltransferase, EC 2.3.1.15
   Glycerol 3-phosphate + fa11coa, Iso-C17:0 CoA Isoheptadecanoyl-CoA → 1-isoheptadecanoyl-sn-glycerol 3-phosphate (15-methyl-hexadecanoyl, iso-C17) + CoA  (cytosol)
   Genes: (WP_001272784.1 or SEEE0436_RS37935) or (SEEE0436_RS41210 and SEEE0436_RS38925)

126. isoheptadecanoyl-1-acylglycerol-3-phosphate O-acyltransferase, EC 2.3.1.51
   1-isoheptadecanoyl-sn-glycerol 3-phosphate (15-methyl-hexadecanoyl, iso-C17) + fa11coa, Iso-C17:0 CoA Isoheptadecanoyl-CoA → CoA + 1,2-diisoheptadecanoyl-sn-glycerol 3-phosphate (15-methyl-hexadecanoyl, iso-C17)  (cytosol)
   Genes: SEEE0436_RS38885 or WP_000965730.1

127. isoheptadecanoyl-phosphatidate cytidylyltransferase, EC 2.7.7.41
   CTP + H+ + 1,2-diisoheptadecanoyl-sn-glycerol 3-phosphate (15-methyl-hexadecanoyl, iso-C17) → CDP-1,2-diisoheptadecanoylglycerol (15-methyl-hexadecanoyl, iso-C17) + Diphosphate  (cytosol)
   Genes: WP_000922422.1 or SEEE0436_RS42275

128. isoheptadecanoyl-CDPdiacylglycerolsn-glycerol-3-phosphate 3-phosphatidyltransferase, EC 2.7.8.5
   CDP-1,2-diisoheptadecanoylglycerol (15-methyl-hexadecanoyl, iso-C17) + Glycerol 3-phosphate → CMP + H+ + Phosphatidylglycerophosphate (15-methyl-hexadecanoyl, iso-C17)  (cytosol)
   Genes: WP_001160192.1 or SEEE0436_RS42645

129. isoheptadecanoyl-Phosphatidylglycerophosphate phosphohydrolase, EC 3.1.3.27
   H2O + Phosphatidylglycerophosphate (15-methyl-hexadecanoyl, iso-C17) → Phosphatidylglycerol (15-methyl-hexadecanoyl, iso-C17) + phosphate  (cytosol)
   Genes: (WP_000154063.1 or SEEE0436_RS29835) or (SEEE0436_RS32355 or WP_000948651.1)

130. isoheptadecanoyl-CDPdiacylglycerol-serine O-phosphatidyltransferase, EC 2.7.8.8
   CDP-1,2-diisoheptadecanoylglycerol (15-methyl-hexadecanoyl, iso-C17) + L-serine → CMP + H+ + Phosphatidylserine (15-methyl-hexadecanoyl, iso-C17)  (cytosol)
   Genes: SEEE0436_RS27295

131. isoheptadecanoyl-phosphatidylserine decarboxylase, EC 4.1.1.65
   H+ + Phosphatidylserine (15-methyl-hexadecanoyl, iso-C17) → CO2 + Phosphatidylethanolamine (15-methyl-hexadecanoyl, iso-C17)  (cytosol)
   Genes: SEEE0436_RS37395

132. Glycerol-3-Phosphate Dehydrogenase (NAD), EC 1.1.1.94
   Glycerol 3-phosphate + NAD+ ⇌ Dihydroxyacetone phosphate + H+ + NADH  (cytosol)
   Genes: SEEE0436_RS41645 or SEEE0436_RS41645

133. Alkaline Phosphatase, EC 3.1.3.1
   Dihydroxyacetone phosphate + H2O → glycerone + phosphate  (cytosol)
   Genes: WP_000217902.1 or WP_000985570.1

134. Acyl-CoA:glycerone-phosphate O-acyltransferase
   Acyl coenzyme A + Dihydroxyacetone phosphate ⇌ 1-acylglycerone 3-phosphate(2-) + CoA + H+  (cytosol)
   Genes: WP_001122767.1 or SEEE0436_RS32395

135. glycerol-3-phosphate dehydrogenase (NADP), EC 1.1.1.94
   Glycerol 3-phosphate + NADP+ → Dihydroxyacetone phosphate + H+ + NADPH  (cytosol)
   Genes: SEEE0436_RS41645 or SEEE0436_RS41645

136. glycerol-3-phosphate dehydrogenase (ubiquinone-8), EC 1.1.99.5
   Glycerol 3-phosphate + Ubiquinone-8 → Dihydroxyacetone phosphate + Ubiquinol-8  (cytosol)
   Genes: WP_000448179.1

137. glycerol-3-phosphate dehydrogenase (menaquinone-8), EC 1.1.99.5
   Glycerol 3-phosphate + Menaquinone 8 → Dihydroxyacetone phosphate + Menaquinol 8  (cytosol)
   Genes: SEEE0436_RS46600 or (SEEE0436_RS28995 and (SEEE0436_RS29000 or WP_000667146.1))

138. glycerol-3-phosphate dehydrogenase (demethylmenaquinone-8), EC 1.1.99.5
   2-Demethylmenaquinone 8 + Glycerol 3-phosphate → 2-Demethylmenaquinol 8 + Dihydroxyacetone phosphate  (cytosol)
   Genes: SEEE0436_RS46600 or ((SEEE0436_RS29000 or WP_000667146.1) and SEEE0436_RS28995)

139. glycerol 3 phosphate dehydrogenase FAD irreversible
   FAD + Glycerol 3-phosphate → Dihydroxyacetone phosphate + FADH2  (cytosol)
   Genes: (SEEE0436_RS29000 or WP_000667146.1) or SEEE0436_RS46600 or SEEE0436_RS28995 or WP_000448179.1

140. Phosphatidylserine syntase (n-C14:0), EC 2.7.8.8
   CDP-1,2-ditetradecanoylglycerol + L-serine → CMP + H+ + phosphatidylserine (ditetradecanoyl, n-C14:0)  (cytosol)
   Genes: SEEE0436_RS27295

141. Phosphatidylserine decarboxylase (n-C14:0), EC 4.1.1.65
   H+ + phosphatidylserine (ditetradecanoyl, n-C14:0) → CO2 + phosphatidylethanolamine (ditetradecanoyl, n-C14:0)  (cytosol)
   Genes: SEEE0436_RS37395

142. N-Acyl-L-amino-acid amidohydrolase
   N-Acyl-L-amino acid + H2O ⇌ R total + H+ + L-2-Amino acid  (cytosol)
   Genes: WP_001277825.1

143. 6-carboxyhexanoate-CoA ligase, EC 6.2.1.14
   ATP + CoA + Pimelate → AMP + Pimeloyl-CoA + Diphosphate  (cytosol)

144. diacylglycerol kinase (n-C12:0), EC 2.7.1.107
   1,2-Diacyl-sn-glycerol (didodecanoyl, n-C12:0) + ATP → ADP + H+ + 1,2-didodecanoyl-sn-glycerol 3-phosphate  (cytosol)
   Genes: WP_000002900.1 or SEEE0436_RS37930

145. diacylglycerol kinase (n-C14:0), EC 2.7.1.107
   1,2-Diacyl-sn-glycerol (ditetradecanoyl, n-C14:0) + ATP → ADP + H+ + 1,2-ditetradecanoyl-sn-glycerol 3-phosphate  (cytosol)
   Genes: SEEE0436_RS37930 or WP_000002900.1

146. diacylglycerol kinase (n-C14:1), EC 2.7.1.107
   1,2-Diacyl-sn-glycerol (ditetradec-7-enoyl, n-C14:1) + ATP → ADP + H+ + 1,2-ditetradec-7-enoyl-sn-glycerol 3-phosphate  (cytosol)
   Genes: SEEE0436_RS37930 or WP_000002900.1

147. diacylglycerol kinase (n-C16:0), EC 2.7.1.107
   1,2-Diacyl-sn-glycerol (dihexadecanoyl, n-C16:0) + ATP → ADP + H+ + 1,2-dihexadecanoyl-sn-glycerol 3-phosphate  (cytosol)
   Genes: SEEE0436_RS37930 or WP_000002900.1

148. diacylglycerol kinase (n-C16:1), EC 2.7.1.107
   1,2-Diacyl-sn-glycerol (dihexadec-9-enoyl, n-C16:1) + ATP → ADP + H+ + 1,2-dihexadec-9-enoyl-sn-glycerol 3-phosphate  (cytosol)
   Genes: WP_000002900.1 or SEEE0436_RS37930

149. diacylglycerol kinase (n-C18:0), EC 2.7.1.107
   1,2-Diacyl-sn-glycerol (dioctadecanoyl, n-C18:0) + ATP → ADP + H+ + 1,2-dioctadecanoyl-sn-glycerol 3-phosphate  (cytosol)
   Genes: WP_000002900.1 or SEEE0436_RS37930

150. diacylglycerol kinase (n-C18:1), EC 2.7.1.107
   1,2-Diacyl-sn-glycerol (dioctadec-11-enoyl, n-C18:1) + ATP → ADP + H+ + 1,2-dioctadec-11-enoyl-sn-glycerol 3-phosphate  (cytosol)
   Genes: WP_000002900.1 or SEEE0436_RS37930

151. Ethanolamine-Phosphate Cytidylyltransferase, EC 2.7.7.14
   (2-Aminoethyl)phosphonate + CTP + H+ → CMP-2-aminoethylphosphonate + Diphosphate  (cytosol)
   Genes: SEEE0436_RS25830

152. Glycerophosphodiester Phosphodiesterase (Glycerophosphocholine), EC 3.1.4.2, 3.1.4.46
   sn-Glycero-3-phosphocholine + H2O → Choline + Glycerol 3-phosphate + H+  (cytosol)
   Genes: (SEEE0436_RS46470 or WP_000858952.1 or WP_000073555.1) or SEEE0436_RS28985

153. Choline dehydrogenase (NADP)
   Choline + NADP+ ⇌ betaine aldehyde + H+ + NADPH  (cytosol)
   Genes: SEEE0436_RS36825 or WP_000152558.1 or WP_000864924.1 or WP_000645184.1 or SEEE0436_RS39455 or SEEE0436_RS26130

154. anteisoheptadecanoyl-Diacylglycerol kinase, EC 2.7.1.107
   1,2-Dianteisoheptadecanoyl-sn-glycerol + ATP → ADP + H+ + 1,2-dianteisoheptadecanoyl-sn-glycerol 3-phosphate (14-methyl-hexadecanoyl, anteiso-C17)  (cytosol)
   Genes: WP_000002900.1 or SEEE0436_RS37930

155. anteisopentadecanoyl-Diacylglycerol kinase, EC 2.7.1.107
   1,2-Dianteisopentadecanoyl-sn-glycerol + ATP → ADP + H+ + 1,2-dianteisopentadecanoyl-sn-glycerol 3-phosphate (12-methyl-tetradecanoyl, anteiso-C15)  (cytosol)
   Genes: WP_000002900.1 or SEEE0436_RS37930

156. isoheptadecanoyl-Diacylglycerol kinase, EC 2.7.1.107
   1,2-Diisoheptadecanoyl-sn-glycerol + ATP → ADP + H+ + 1,2-diisoheptadecanoyl-sn-glycerol 3-phosphate (15-methyl-hexadecanoyl, iso-C17)  (cytosol)
   Genes: SEEE0436_RS37930 or WP_000002900.1

157. isohexadecanoyl-Diacylglycerol kinase, EC 2.7.1.107
   1,2-Diisohexadecanoyl-sn-glycerol + ATP → ADP + H+ + 1,2-diisohexadecanoyl-sn-glycerol 3-phosphate (14-methyl-pentadecanoyl, iso-C16)  (cytosol)
   Genes: SEEE0436_RS37930 or WP_000002900.1

158. isopentadecanoyl-Diacylglycerol kinase, EC 2.7.1.107
   1,2-Diisopentadecanoyl-sn-glycerol + ATP → ADP + H+ + 1,2-diisopentadecanoyl-sn-glycerol 3-phosphate (13-methyl-tetradecanoyl, iso-C15)  (cytosol)
   Genes: SEEE0436_RS37930 or WP_000002900.1

159. isotetradecanoyl-Diacylglycerol kinase, EC 2.7.1.107
   1,2-Diisotetradecanoyl-sn-glycerol + ATP → ADP + H+ + 1,2-diisotetradecanoyl-sn-glycerol 3-phosphate (12-methyl-tridecanoyl, iso-C14)  (cytosol)
   Genes: WP_000002900.1 or SEEE0436_RS37930

160. Lysolecithin 2,3-acylmutase
   2-Acyl-Sn-Glycero-3-Phosphocholine ⇌ lysophosphatidylcholine  (cytosol)
   Genes: WP_000071169.1 or SEEE0436_RS30690

161. Lysophospholipase L1 (2-acylglycerophosphoethanolamine, n-C12:0), EC 3.1.1.5
   1-Acyl-sn-glycero-3-phosphoethanolamine (n-C12:0) + H2O → laurate + sn-Glycero-3-phosphoethanolamine + H+  (cytosol)
   Genes: SEEE0436_RS27980 or WP_000487682.1

162. Glycerophosphodiester phosphodiesterase (Glycerophosphoethanolamine), EC 3.1.4.46
   sn-Glycero-3-phosphoethanolamine + H2O → Ethanolamine + Glycerol 3-phosphate + H+  (cytosol)
   Genes: (WP_000858952.1 or WP_000073555.1 or SEEE0436_RS46470) or SEEE0436_RS28985

163. Lysophospholipase L1 (2-acylglycerophosphoethanolamine, n-C14:0), EC 3.1.1.5
   1-Acyl-sn-glycero-3-phosphoethanolamine (n-C14:0) + H2O → sn-Glycero-3-phosphoethanolamine + H+ + tetradecanoate (n-C14:0)  (cytosol)
   Genes: WP_000487682.1 or SEEE0436_RS27980

164. Lysophospholipase L1 (2-acylglycerophosphoethanolamine, n-C14:1), EC 3.1.1.5
   1-Acyl-sn-glycero-3-phosphoethanolamine (n-C14:1) + H2O → sn-Glycero-3-phosphoethanolamine + H+ + tetradecenoate (n-C14:1)  (cytosol)
   Genes: WP_000487682.1 or SEEE0436_RS27980

165. Lysophospholipase L1 (2-acylglycerophosphoethanolamine, n-C16:0), EC 3.1.1.5
   1-Acyl-sn-glycero-3-phosphoethanolamine (n-C16:0) + H2O → sn-Glycero-3-phosphoethanolamine + H+ + Hexadecanoate (n-C16:0)  (cytosol)
   Genes: SEEE0436_RS27980 or WP_000487682.1

166. Lysophospholipase L1 (2-acylglycerophosphoethanolamine, n-C16:1), EC 3.1.1.5
   1-Acyl-sn-glycero-3-phosphoethanolamine (n-C16:1) + H2O → sn-Glycero-3-phosphoethanolamine + H+ + Hexadecenoate (n-C16:1)  (cytosol)
   Genes: SEEE0436_RS27980 or WP_000487682.1

167. Lysophospholipase L1 (2-acylglycerophosphoethanolamine, n-C18:0), EC 3.1.1.5
   1-Acyl-sn-glycero-3-phosphoethanolamine (n-C18:0) + H2O → sn-Glycero-3-phosphoethanolamine + H+ + octadecanoate (n-C18:0)  (cytosol)
   Genes: WP_000487682.1 or SEEE0436_RS27980

168. Lysophospholipase L1 (2-acylglycerophosphoethanolamine, n-C18:1), EC 3.1.1.5
   1-Acyl-sn-glycero-3-phosphoethanolamine (n-C18:1) + H2O → sn-Glycero-3-phosphoethanolamine + H+ + octadecenoate (n-C18:1)  (cytosol)
   Genes: SEEE0436_RS27980 or WP_000487682.1

169. Lysophospholipase L1 (2-acylglycerophosphoglycerol, n-C12:0), EC 3.1.1.5
   1-Acyl-sn-glycero-3-phosphoglycerol (n-C12:0) + H2O → laurate + Glycerophosphoglycerol + H+  (cytosol)
   Genes: WP_000487682.1 or SEEE0436_RS27980

170. Glycerophosphodiester phosphodiesterase (Glycerophosphoglycerol), EC 3.1.4.46
   Glycerophosphoglycerol + H2O → Glycerol 3-phosphate + Glycerol + H+  (cytosol)
   Genes: (SEEE0436_RS46470 or WP_000073555.1 or WP_000858952.1) or SEEE0436_RS28985

171. Lysophospholipase L1 (2-acylglycerophosphoglycerol, n-C14:0), EC 3.1.1.5
   1-Acyl-sn-glycero-3-phosphoglycerol (n-C14:0) + H2O → Glycerophosphoglycerol + H+ + tetradecanoate (n-C14:0)  (cytosol)
   Genes: WP_000487682.1 or SEEE0436_RS27980

172. Lysophospholipase L1 (2-acylglycerophosphoglycerol, n-C14:1), EC 3.1.1.5
   1-Acyl-sn-glycero-3-phosphoglycerol (n-C14:1) + H2O → Glycerophosphoglycerol + H+ + tetradecenoate (n-C14:1)  (cytosol)
   Genes: WP_000487682.1 or SEEE0436_RS27980

173. Lysophospholipase L1 (2-acylglycerophosphoglycerol, n-C16:0), EC 3.1.1.5
   1-Acyl-sn-glycero-3-phosphoglycerol (n-C16:0) + H2O → Glycerophosphoglycerol + H+ + Hexadecanoate (n-C16:0)  (cytosol)
   Genes: WP_000487682.1 or SEEE0436_RS27980

174. Lysophospholipase L1 (2-acylglycerophosphoglycerol, n-C16:1), EC 3.1.1.5
   1-Acyl-sn-glycero-3-phosphoglycerol (n-C16:1) + H2O → Glycerophosphoglycerol + H+ + Hexadecenoate (n-C16:1)  (cytosol)
   Genes: SEEE0436_RS27980 or WP_000487682.1

175. Lysophospholipase L1 (2-acylglycerophosphoglycerol, n-C18:0), EC 3.1.1.5
   1-Acyl-sn-glycero-3-phosphoglycerol (n-C18:0) + H2O → Glycerophosphoglycerol + H+ + octadecanoate (n-C18:0)  (cytosol)
   Genes: WP_000487682.1 or SEEE0436_RS27980

176. Lysophospholipase L1 (2-acylglycerophosphoglycerol, n-C18:1), EC 3.1.1.5
   1-Acyl-sn-glycero-3-phosphoglycerol (n-C18:1) + H2O → Glycerophosphoglycerol + H+ + octadecenoate (n-C18:1)  (cytosol)
   Genes: SEEE0436_RS27980 or WP_000487682.1

177. Lysophospholipase L2 (2-acylglycerophosphotidate, n-C12:0), EC 3.1.1.5
   2-dodecanoyl-sn-glycerol 3-phosphate + H2O → laurate + Glycerol 3-phosphate + 2 H+  (cytosol)
   Genes: WP_000487682.1 or SEEE0436_RS27980

178. Lysophospholipase L2 (2-acylglycerophosphotidate, n-C14:0), EC 3.1.1.5
   2-tetradecanoyl-sn-glycerol 3-phosphate + H2O → Glycerol 3-phosphate + 2 H+ + tetradecanoate (n-C14:0)  (cytosol)
   Genes: SEEE0436_RS27980 or WP_000487682.1

179. Lysophospholipase L2 (2-acylglycerophosphotidate, n-C14:1), EC 3.1.1.5
   2-tetradec-7-enoyl-sn-glycerol 3-phosphate + H2O → Glycerol 3-phosphate + 2 H+ + tetradecenoate (n-C14:1)  (cytosol)
   Genes: WP_000487682.1 or SEEE0436_RS27980

180. Lysophospholipase L2 (2-acylglycerophosphotidate, n-C16:0), EC 3.1.1.5
   2-hexadecanoyl-sn-glycerol 3-phosphate + H2O → Glycerol 3-phosphate + 2 H+ + Hexadecanoate (n-C16:0)  (cytosol)
   Genes: SEEE0436_RS27980 or WP_000487682.1

181. Lysophospholipase L2 (2-acylglycerophosphotidate, n-C16:1), EC 3.1.1.5
   2-hexadec-9-enoyl-sn-glycerol 3-phosphate + H2O → Glycerol 3-phosphate + 2 H+ + Hexadecenoate (n-C16:1)  (cytosol)
   Genes: SEEE0436_RS27980 or WP_000487682.1

182. Lysophospholipase L2 (2-acylglycerophosphotidate, n-C18:0), EC 3.1.1.5
   2-octadecanoyl-sn-glycerol 3-phosphate + H2O → Glycerol 3-phosphate + 2 H+ + octadecanoate (n-C18:0)  (cytosol)
   Genes: SEEE0436_RS27980 or WP_000487682.1

183. Lysophospholipase L2 (2-acylglycerophosphotidate, n-C18:1), EC 3.1.1.5
   2-octadec-11-enoyl-sn-glycerol 3-phosphate + H2O → Glycerol 3-phosphate + 2 H+ + octadecenoate (n-C18:1)  (cytosol)
   Genes: WP_000487682.1 or SEEE0436_RS27980

184. Lysophospholipase L2 (2-acylglycerophosphoethanolamine, n-C12:0), EC 3.1.1.5
   2-Acyl-sn-glycero-3-phosphoethanolamine (n-C12:0) + H2O → laurate + sn-Glycero-3-phosphoethanolamine + H+  (cytosol)
   Genes: SEEE0436_RS27980 or WP_000487682.1

185. Lysophospholipase L2 (2-acylglycerophosphoethanolamine, n-C14:0), EC 3.1.1.5
   2-Acyl-sn-glycero-3-phosphoethanolamine (n-C14:0) + H2O → sn-Glycero-3-phosphoethanolamine + H+ + tetradecanoate (n-C14:0)  (cytosol)
   Genes: SEEE0436_RS27980 or WP_000487682.1

186. Lysophospholipase L2 (2-acylglycerophosphoethanolamine, n-C14:1), EC 3.1.1.5
   2-Acyl-sn-glycero-3-phosphoethanolamine (n-C14:1) + H2O → sn-Glycero-3-phosphoethanolamine + H+ + tetradecenoate (n-C14:1)  (cytosol)
   Genes: SEEE0436_RS27980 or WP_000487682.1

187. Lysophospholipase L2 (2-acylglycerophosphoethanolamine, n-C16:0), EC 3.1.1.5
   2-Acyl-sn-glycero-3-phosphoethanolamine (n-C16:0) + H2O → sn-Glycero-3-phosphoethanolamine + H+ + Hexadecanoate (n-C16:0)  (cytosol)
   Genes: SEEE0436_RS27980 or WP_000487682.1

188. Lysophospholipase L2 (2-acylglycerophosphoethanolamine, n-C16:1), EC 3.1.1.5
   2-Acyl-sn-glycero-3-phosphoethanolamine (n-C16:1) + H2O → sn-Glycero-3-phosphoethanolamine + H+ + Hexadecenoate (n-C16:1)  (cytosol)
   Genes: SEEE0436_RS27980 or WP_000487682.1

189. Lysophospholipase L2 (2-acylglycerophosphoethanolamine, n-C18:0), EC 3.1.1.5
   2-Acyl-sn-glycero-3-phosphoethanolamine (n-C18:0) + H2O → sn-Glycero-3-phosphoethanolamine + H+ + octadecanoate (n-C18:0)  (cytosol)
   Genes: WP_000487682.1 or SEEE0436_RS27980

190. Lysophospholipase L2 (2-acylglycerophosphoethanolamine, n-C18:1), EC 3.1.1.5
   2-Acyl-sn-glycero-3-phosphoethanolamine (n-C18:1) + H2O → sn-Glycero-3-phosphoethanolamine + H+ + octadecenoate (n-C18:1)  (cytosol)
   Genes: SEEE0436_RS27980 or WP_000487682.1

191. Lysophospholipase L2 (2-acylglycerophosphoglycerol, n-C12:0), EC 3.1.1.5
   2-Acyl-sn-glycero-3-phosphoglycerol (n-C12:0) + H2O → laurate + Glycerophosphoglycerol + H+  (cytosol)
   Genes: WP_000487682.1 or SEEE0436_RS27980

192. Lysophospholipase L2 (2-acylglycerophosphoglycerol, n-C14:0), EC 3.1.1.5
   2-Acyl-sn-glycero-3-phosphoglycerol (n-C14:0) + H2O → Glycerophosphoglycerol + H+ + tetradecanoate (n-C14:0)  (cytosol)
   Genes: SEEE0436_RS27980 or WP_000487682.1

193. Lysophospholipase L2 (2-acylglycerophosphoglycerol, n-C14:1), EC 3.1.1.5
   2-Acyl-sn-glycero-3-phosphoglycerol (n-C14:1) + H2O → Glycerophosphoglycerol + H+ + tetradecenoate (n-C14:1)  (cytosol)
   Genes: SEEE0436_RS27980 or WP_000487682.1

194. Lysophospholipase L2 (2-acylglycerophosphoglycerol, n-C16:0), EC 3.1.1.5
   2-Acyl-sn-glycero-3-phosphoglycerol (n-C16:0) + H2O → Glycerophosphoglycerol + H+ + Hexadecanoate (n-C16:0)  (cytosol)
   Genes: SEEE0436_RS27980 or WP_000487682.1

195. Lysophospholipase L2 (2-acylglycerophosphoglycerol, n-C16:1), EC 3.1.1.5
   2-Acyl-sn-glycero-3-phosphoglycerol (n-C16:1) + H2O → Glycerophosphoglycerol + H+ + Hexadecenoate (n-C16:1)  (cytosol)
   Genes: WP_000487682.1 or SEEE0436_RS27980

196. Lysophospholipase L2 (2-acylglycerophosphoglycerol, n-C18:0), EC 3.1.1.5
   2-Acyl-sn-glycero-3-phosphoglycerol (n-C18:0) + H2O → Glycerophosphoglycerol + H+ + octadecanoate (n-C18:0)  (cytosol)
   Genes: SEEE0436_RS27980 or WP_000487682.1

197. Lysophospholipase L2 (2-acylglycerophosphoglycerol, n-C18:1), EC 3.1.1.5
   2-Acyl-sn-glycero-3-phosphoglycerol (n-C18:1) + H2O → Glycerophosphoglycerol + H+ + octadecenoate (n-C18:1)  (cytosol)
   Genes: WP_000487682.1 or SEEE0436_RS27980

198. Serine-phosphoethanolamine ethanolaminephosphohydrolase
   H2O + Serine phosphoethanolamine ⇌ O-phosphonatoethanaminium(1-) + H+ + L-serine  (cytosol)
   Genes: SEEE0436_RS41095

199. Phosphoethanolamine Cytidyltransferase, EC 2.7.7.14
   CTP + O-phosphonatoethanaminium(1-) + H+ → CDP-ethanolamine(1-) + Diphosphate  (cytosol)
   Genes: SEEE0436_RS25830

200. Alkyl Acylglycerol Phosphoethanolamine Transferase
   1-alkyl 2-acylglycerol + CDP-ethanolamine(1-) + H+ → 1-alkyl 2-acylglycerol 3-phosphoethanolamine + CMP + H2O  (cytosol)
   Genes: WP_000964141.1 or SEEE0436_RS47860

201. S-Adenosyl-L-Methionine:Ethanolamine-Phosphate N-Methyltransferase, EC 2.1.1.103
   S-Adenosyl-L-methionine + O-phosphonatoethanaminium(1-) ⇌ N-methylethanolaminium phosphate(1-) + S-Adenosyl-L-homocysteine + H+  (cytosol)
   Genes: WP_000138962.1

202. CTP:N-methylethanolamine-phosphate cytidylyltransferase
   N-methylethanolaminium phosphate(1-) + CTP + H+ ⇌ CDP-N-methylethanolamine + Diphosphate  (cytosol)
   Genes: WP_000741653.1 or SEEE0436_RS39535

Subsystem: Glycerophospholipid metabolism